L-tryptophan biosynthesis in an organism or community that the file does not name
Subsystem of genome6 (anttonalberdi/metadeep), a genome-scale metabolic model of an organism or community that the file does not name. It holds 6 reactions and 5 genes.
The model file names no subsystems; reactions are grouped by the subsystem or pathway that their identifiers have in BiGG, VMH, KEGG or MetaCyc, so a group may be only a fragment of its pathway.

1. anthranilate synthase
   chorismate + L-glutamine -> H+ + anthranilate + L-glutamate + pyruvate  (cytosol)
   Genes: (NODE_247_length_60951_cov_33.006569_18) or (NODE_247_length_60951_cov_33.006569_17) or (NODE_247_length_60951_cov_33.006569_16)

2. anthranilate phosphoribosyl transferase
   anthranilate + 5-phospho-α-D-ribose 1-diphosphate -> N-(5-phosphoribosyl)-anthranilate + diphosphate  (cytosol)
   Genes: NODE_247_length_60951_cov_33.006569_18

3. phosphoribosylanthranilate isomerase
   N-(5-phosphoribosyl)-anthranilate -> 1-(2-carboxyphenylamino)-1-deoxy-D-ribulose 5-phosphate  (cytosol)
   Genes: NODE_247_length_60951_cov_33.006569_20

4. indole-3-glycerol phosphate synthase
   H+ + 1-(2-carboxyphenylamino)-1-deoxy-D-ribulose 5-phosphate -> (1S,2R)-1-C-(indol-3-yl)glycerol 3-phosphate + CO2 + H2O  (cytosol)
   Genes: NODE_247_length_60951_cov_33.006569_19

5. (1S,2R)-1-C-(indol-3-yl)glycerol 3-phosphate
   (1S,2R)-1-C-(indol-3-yl)glycerol 3-phosphate -> indole + D-glyceraldehyde 3-phosphate  (cytosol)

6. L-Serine hydro-lyase (adding indoleglycerol-phosphate)
   L-serine + indole -> L-tryptophan + H2O  (cytosol)

Genes: NODE_247_length_60951_cov_33.006569_20, NODE_247_length_60951_cov_33.006569_19, NODE_247_length_60951_cov_33.006569_18, NODE_247_length_60951_cov_33.006569_17, NODE_247_length_60951_cov_33.006569_16